Propanoate metabolism in an organism or community that the file does not name
Subsystem of agita_genomic (mishakula-group/Dechloromonas_agitata_GSM), a genome-scale metabolic model of an organism or community that the file does not name. It holds 15 reactions and 19 genes.
The model file names no subsystems; reactions are grouped by the subsystem or pathway that their identifiers have in BiGG, VMH, KEGG or MetaCyc, so a group may be only a fragment of its pathway.

1. ATP:propanoate phosphotransferase (agitata_rxn00985_agitata_c0_agitata_c), EC 2.7.2.15, 2.7.2.1
   ATP0 [agitata_c] + Propionate0 [agitata_c] + 0.01 agitata_rxn00985_agitata_c0_agitata_c upper bound [fraction_reaction] ⇌ ADP0 [agitata_c] + Propionyl phosphate0 [agitata_c] + 0.01 agitata_rxn00985_agitata_c0_agitata_c lower bound [fraction_reaction]
   Genes: agitata_NZ_KI912532_1_1583957_1585129 or agitata_NZ_KI912532_1_1933116_1931956 or agitata_NZ_KI912532_1_2188128_2186944
   KEGG R01353; MetaNetX MNXR106946

2. Propanoate:CoA ligase (ADP-forming) (agitata_rxn00669_agitata_c0_agitata_c), EC 6.2.1.13
   ATP0 [agitata_c] + CoA0 [agitata_c] + Propionate0 [agitata_c] + 0.01 agitata_rxn00669_agitata_c0_agitata_c upper bound [fraction_reaction] ⇌ ADP0 [agitata_c] + Phosphate0 [agitata_c] + Propionyl-CoA0 [agitata_c] + 0.01 agitata_rxn00669_agitata_c0_agitata_c lower bound [fraction_reaction]
   Genes: agitata_NZ_KI912532_1_278751_281369 or agitata_NZ_KI912532_1_2909158_2911848
   KEGG R00920; MetaNetX MNXR106752

3. propanoyl-CoA:phosphate propanoyltransferase (agitata_PCPPTh_agitata_c), EC 2.3.1.222
   Phosphate0 [agitata_c] + Propionyl-CoA0 [agitata_c] + 0.01 agitata_PCPPTh_agitata_c upper bound [fraction_reaction] ⇌ CoA0 [agitata_c] + Propionyl phosphate0 [agitata_c] + 0.01 agitata_PCPPTh_agitata_c lower bound [fraction_reaction]
   Genes: agitata_NZ_KI912532_1_2186892_2186341
   KEGG R00921; MetaNetX MNXR102416

4. 3-oxopropanoate:NADP+ oxidoreductase (CoA-malonylating) (agitata_rxn00532_agitata_c0_agitata_c), EC 1.2.1.18
   CoA0 [agitata_c] + 3-Oxopropanoate0 [agitata_c] + NADP0 [agitata_c] + 0.01 agitata_rxn00532_agitata_c0_agitata_c upper bound [fraction_reaction] ⇌ H+0 [agitata_c] + Malonyl-CoA0 [agitata_c] + NADPH0 [agitata_c] + 0.01 agitata_rxn00532_agitata_c0_agitata_c lower bound [fraction_reaction]
   Genes: agitata_NZ_KI912532_1_1338042_1336603 or agitata_NZ_KI912532_1_1972421_1970919
   KEGG R00740; MetaNetX MNXR106663

5. lactoyl-CoA:propanoate CoA-transferase (agitata_rxn01056_agitata_c0_agitata_c), EC 2.8.3.1
   Lactoyl-CoA0 [agitata_c] + Propionate0 [agitata_c] + 0.01 agitata_rxn01056_agitata_c0_agitata_c upper bound [fraction_reaction] ⇌ H+0 [agitata_c] + L-Lactate0 [agitata_c] + Propionyl-CoA0 [agitata_c] + 0.01 agitata_rxn01056_agitata_c0_agitata_c lower bound [fraction_reaction]
   Genes: agitata_NZ_KI912532_1_441467_439833
   KEGG R01449; MetaNetX MNXR106999

6. 3-hydroxypropanoate:NAD+ oxidoreductase (agitata__3HPPD_agitata_c), EC 1.1.1.59
   Hydracrylic acid0 [agitata_c] + NAD0 [agitata_c] + 0.01 agitata__3HPPD_agitata_c upper bound [fraction_reaction] ⇌ H+0 [agitata_c] + 3-Oxopropanoate0 [agitata_c] + NADH0 [agitata_c] + 0.01 agitata__3HPPD_agitata_c lower bound [fraction_reaction]
   KEGG R01608; MetaNetX MNXR94902

7. Propane-1,2-diol:NAD+ oxidoreductase (agitata_rxn01615_agitata_c0_agitata_c), EC 1.1.1.77
   1,2-Propanediol0 [agitata_c] + NAD0 [agitata_c] + 0.01 agitata_rxn01615_agitata_c0_agitata_c upper bound [fraction_reaction] ⇌ H+0 [agitata_c] + L-Lactaldehyde0 [agitata_c] + NADH0 [agitata_c] + 0.01 agitata_rxn01615_agitata_c0_agitata_c lower bound [fraction_reaction]
   Genes: agitata_NZ_KI912532_1_1578442_1579611
   KEGG R02257; MetaNetX MNXR107413

8. Lactaldehyde:NAD+ 1-oxidoreductase (agitata_rxn15341_agitata_c0_agitata_c), EC 1.1.1.21, 1.1.1.139
   L-Lactaldehyde0 [agitata_c] + NAD0 [agitata_c] + 0.01 agitata_rxn15341_agitata_c0_agitata_c upper bound [fraction_reaction] ⇌ H+0 [agitata_c] + 2-Oxopropanal0 [agitata_c] + NADH0 [agitata_c] + 0.01 agitata_rxn15341_agitata_c0_agitata_c lower bound [fraction_reaction]
   Genes: agitata_NZ_KI912532_1_2258826_2259962

9. (S)-2-Methyl-3-oxopropanoyl-CoA:pyruvate carboxyltransferase (agitata_rxn00678_agitata_c0_agitata_c), EC 2.1.3.1
   D-methylmalonyl-CoA0 [agitata_c] + Pyruvate0 [agitata_c] + 0.01 agitata_rxn00678_agitata_c0_agitata_c upper bound [fraction_reaction] ⇌ Oxaloacetate0 [agitata_c] + Propionyl-CoA0 [agitata_c] + 0.01 agitata_rxn00678_agitata_c0_agitata_c lower bound [fraction_reaction]
   Genes: agitata_NZ_KI912532_1_1106029_1107603 or agitata_NZ_KI912532_1_789041_790645
   KEGG R00930; MetaNetX MNXR106756

10. Propanoyl-CoA:carbon-dioxide ligase (ADP-forming) (agitata_PPCOAC_agitata_c), EC 6.4.1.3
   ATP0 [agitata_c] + H2CO30 [agitata_c] + Propionyl-CoA0 [agitata_c] + 0.01 agitata_PPCOAC_agitata_c upper bound [fraction_reaction] → ADP0 [agitata_c] + H+0 [agitata_c] + D-methylmalonyl-CoA0 [agitata_c] + Phosphate0 [agitata_c]
   Genes: (agitata_NZ_KI912532_1_1106029_1107603 or agitata_NZ_KI912532_1_789041_790645) and agitata_NZ_KI912532_1_1107628_1109628
   KEGG R01859; MetaNetX MNXR103100

11. Propionyladenylate:CoA propionyltransferase (agitata_rxn00675_agitata_c0_agitata_c), EC 6.2.1.17
   CoA0 [agitata_c] + Propionyladenylate0 [agitata_c] + 0.01 agitata_rxn00675_agitata_c0_agitata_c upper bound [fraction_reaction] → AMP0 [agitata_c] + H+0 [agitata_c] + Propionyl-CoA0 [agitata_c]
   Genes: agitata_NZ_KI912532_1_2342188_2344128 or agitata_NZ_KI912532_1_2902659_2904281 or agitata_NZ_KI912532_1_3363328_3361451
   KEGG R00926; MetaNetX MNXR106754

12. Acetoacetate:CoA ligase (AMP-forming) (agitata_AACOAT_agitata_c), EC 6.2.1.16
   Acetoacetate0 [agitata_c] + ATP0 [agitata_c] + CoA0 [agitata_c] + 0.01 agitata_AACOAT_agitata_c upper bound [fraction_reaction] → Acetoacetyl-CoA0 [agitata_c] + AMP0 [agitata_c] + H+0 [agitata_c] + PPi0 [agitata_c]
   Genes: agitata_NZ_KI912532_1_673582_671657
   KEGG R01357; MetaNetX MNXR95136

13. 3-Oxopropanoate:NAD+ oxidoreductase (decarboxylating, CoA-acetylating) (agitata_rxn02424_agitata_c0_agitata_c), EC 1.2.1.27
   3-Oxo-2-methylpropanoate0 [agitata_c] + CoA0 [agitata_c] + H2O0 [agitata_c] + NAD0 [agitata_c] + 0.01 agitata_rxn02424_agitata_c0_agitata_c upper bound [fraction_reaction] → H+0 [agitata_c] + H2CO30 [agitata_c] + NADH0 [agitata_c] + Propionyl-CoA0 [agitata_c]
   Genes: agitata_NZ_KI912532_1_1338042_1336603

14. ATP:propanoate adenylyltransferase (agitata_rxn00986_agitata_c0_agitata_c), EC 6.2.1.17
   ATP0 [agitata_c] + Propionate0 [agitata_c] + 0.01 agitata_rxn00986_agitata_c0_agitata_c upper bound [fraction_reaction] → Propionyladenylate0 [agitata_c] + PPi0 [agitata_c]
   Genes: agitata_NZ_KI912532_1_2342188_2344128 or agitata_NZ_KI912532_1_2902659_2904281 or agitata_NZ_KI912532_1_3363328_3361451
   KEGG R01354; MetaNetX MNXR106947

15. 3-Hydroxypropionyl-CoA hydro-lyase (agitata_HPHL_agitata_c), EC 4.2.1.17
   3-Hydroxypropanoyl-CoA0 [agitata_c] + 0.01 agitata_HPHL_agitata_c upper bound [fraction_reaction] ⇌ H2O0 [agitata_c] + Acrylyl-CoA0 [agitata_c] + 0.01 agitata_HPHL_agitata_c lower bound [fraction_reaction]
   Genes: agitata_NZ_KI912532_1_2270378_2272243
   KEGG R03045; MetaNetX MNXR100691

Genes: agitata_NZ_KI912532_1_1338042_1336603, agitata_NZ_KI912532_1_1972421_1970919, agitata_NZ_KI912532_1_278751_281369, agitata_NZ_KI912532_1_2909158_2911848, agitata_NZ_KI912532_1_2186892_2186341, agitata_NZ_KI912532_1_2342188_2344128, agitata_NZ_KI912532_1_2902659_2904281, agitata_NZ_KI912532_1_3363328_3361451, agitata_NZ_KI912532_1_1106029_1107603, agitata_NZ_KI912532_1_789041_790645, agitata_NZ_KI912532_1_1583957_1585129, agitata_NZ_KI912532_1_1933116_1931956, agitata_NZ_KI912532_1_2188128_2186944, agitata_NZ_KI912532_1_673582_671657, agitata_NZ_KI912532_1_441467_439833, agitata_NZ_KI912532_1_1107628_1109628, agitata_NZ_KI912532_1_1578442_1579611, agitata_NZ_KI912532_1_2270378_2272243, agitata_NZ_KI912532_1_2258826_2259962